L-proline biosynthesis II (from arginine) in Clostridiales bacterium
Subsystem of Generated by homology with MetaCyc database (JunGeng/Microbiota-D3), a genome-scale metabolic model of Clostridiales bacterium. It holds 4 reactions and 7 genes.

reaction | equation | compartment | EC | gene rule | PMID
ARGININE-DEIMINASE-RXN: arginine deiminase | L-arginine + H2O <=> ammonium + L-citrulline | system | 3.5.3.6 | WP_008717724.1 | -
ORNCARBAMTRANSFER-RXN: L-ornithine carbamoyltransferase;ornithine carbamoyltransferase, catabolic | carbamoyl phosphate + L-ornithine <=> L-citrulline + H+ + phosphate | system | 2.1.3.3 | WP_008717722.1 or WP_025482606.1 or WP_025482646.1 or WP_040380034.1 | -
PYRROLINECARBREDUCT-RXN: pyrroline-5-carboxylate reductase;PCA reductase | (S)-1-pyrroline-5-carboxylate + NADH-P-OR-NOP + 2 H+ => NAD(P)+ + L-proline | system | 1.5.1.2 | WP_008719293.1 | -
ORNITHINE-GLU-AMINOTRANSFERASE-RXN: ornithine aminotransferase;ornithine delta-transaminase;ornithine delta-aminotransferase;ornithine-delta-aminotransferase | 2-oxoglutarate + L-ornithine <=> L-glutamate + L-glutamate-5-semialdehyde | system | 2.6.1.13 | WP_008721417.1 | -